filtered-Reactions.tbl (DriesClose/Validation-PaRMMoSaHN): glutaryl-CoA degradation
Organism: an organism or community that the file does not name
22 reactions and 4 genes.

reaction | equation | compartment | EC | gene rule | PMID
rxn00178_c0: Acetyl-CoA:acetyl-CoA C-acetyltransferase | 2 Acetyl-CoA <-> CoA + Acetoacetyl-CoA | cytosol | 2.3.1.16, 2.3.1.9 | EGBHEG_13825 or EGBHEG_24725 | -
rxn01451_c0: (S)-3-Hydroxybutanoyl-CoA:NAD+ oxidoreductase | NAD + (S)-3-Hydroxybutyryl-CoA <-> H+ + NADH + Acetoacetyl-CoA | cytosol | 1.1.1.35 | EGBHEG_23535 | -
rxn00874_c0: butanoyl-CoA:acetyl-CoA C-butanoyltransferase | Acetyl-CoA + Butyryl-CoA <-> CoA + 3-Oxohexanoyl-CoA | cytosol | 2.3.1.9, 2.3.1.16 | EGBHEG_13825 or EGBHEG_24725 | -
rxn03249_c0: (S)-Hydroxyhexanoyl-CoA:NAD+ oxidoreductase | NAD + (S)-Hydroxyhexanoyl-CoA <-> H+ + NADH + 3-Oxohexanoyl-CoA | cytosol | 1.1.1.35 | EGBHEG_23535 | -
rxn01802_c0: Glutaryl-CoA:(acceptor) 2,3-oxidoreductase (decarboxylating) | H+ + FAD + Glutaryl-CoA -> CO2 + Crotonyl-CoA + FADH2 | cytosol | 1.3.8.6 | EGBHEG_05725 | -
rxn03239_c0: (S)-3-Hydroxyhexadecanoyl-CoA:NAD+ oxidoreductase | NAD + (S)-3-Hydroxyhexadecanoyl-CoA <-> H+ + NADH + 3-Oxopalmitoyl-CoA | cytosol | 1.1.1.35 | EGBHEG_23535 | -
rxn03242_c0: (S)-3-Hydroxydodecanoyl-CoA:NAD+ oxidoreductase | NAD + (S)-3-Hydroxydodecanoyl-CoA <-> H+ + NADH + 3-Oxododecanoyl-CoA | cytosol | 1.1.1.35 | EGBHEG_23535 | -
rxn03244_c0: (S)-Hydroxydecanoyl-CoA:NAD+ oxidoreductase | NAD + (S)-Hydroxydecanoyl-CoA <-> H+ + NADH + 3-Oxodecanoyl-CoA | cytosol | 1.1.1.35 | EGBHEG_23535 | -
rxn03246_c0: (S)-Hydroxyoctanoyl-CoA:NAD+ oxidoreductase | NAD + (S)-Hydroxyoctanoyl-CoA <-> H+ + NADH + 3-Oxooctanoyl-CoA | cytosol | 1.1.1.35 | EGBHEG_23535 | -
rxn03287_c0: 3alpha,7alpha,24-trihydroxy-5beta-cholestanoyl-CoA:NAD+ oxidoreductase | NAD + 3alpha,7alpha,24-Trihydroxy-5beta-cholestanoyl-CoA <-> H+ + NADH + 3alpha,7alpha-Dihydroxy-5beta-24-oxocholestanoyl-CoA | cytosol | 1.1.1.35 | EGBHEG_23535 | -
rxn03289_c0: 3alpha,7alpha,12alpha,24-tetrahydroxy-5beta-cholestanoyl-CoA:NAD+ oxidoreductase | NAD + 3alpha,7alpha,12alpha,24-Tetrahydroxy-5beta-cholestanoyl-CoA <-> H+ + NADH + 3alpha,7alpha,12alpha-Trihydroxy-5beta-24-oxocholestanoyl-CoA | cytosol | 1.1.1.35 | EGBHEG_23535 | -
rxn15495_c0: 3alpha,7alpha,12alpha,24-tetrahydroxy-5beta-cholestanoyl-CoA:NAD+ oxidoreductase | NAD + (24R,25R)-3alpha,7alpha,12alpha,24-Tetrahydroxy-5beta-cholestan-26- oyl-CoA <-> H+ + NADH + 3alpha,7alpha,12alpha-Trihydroxy-5beta-24-oxocholestanoyl-CoA | cytosol | 1.1.1.35 | EGBHEG_23535 | -
rxn03860_c0: (3S)-3-Hydroxyacyl-CoA:NAD+ oxidoreductase | NAD + (Hydroxymethylphenyl)succinyl-CoA <-> H+ + NADH + Benzoylsuccinyl-CoA | cytosol | 1.1.1.35 | EGBHEG_23535 | -
rxn04750_c0: (S)-3-hydroxyacyl-CoA:NAD+ oxidoreductase | H+ + NADH + 3-Oxoadipyl-CoA -> NAD + (3S)-3-Hydroxyadipyl-CoA | cytosol | 1.1.1.35 | EGBHEG_23535 | -
rxn06037_c0: (3S)-3-Hydroxyacyl-CoA:NAD+ oxidoreductase | NAD + (S)-3-Hydroxyacyl-CoA <-> H+ + NADH + 3-Oxoacyl-CoA | cytosol | 1.1.1.35 | EGBHEG_23535 | -
rxn06777_c0: (S)-3-Hydroxytetradecanoyl-CoA:NAD+ oxidoreductase | H+ + NADH + 3-Oxotetradecanoyl-CoA -> NAD + (S)-3-Hydroxytetradecanoyl-CoA | cytosol | 1.1.1.35 | EGBHEG_23535 | -
rxn07680_c0: rxn07680 | NAD + 3-Hydroxy-OPC8-CoA <-> H+ + NADH + 3-Oxo-OPC8-CoA | cytosol | 1.1.1.35 | EGBHEG_23535 | -
rxn07684_c0: rxn07684 | NAD + 3-Hydroxy-OPC6-CoA <-> H+ + NADH + 3-Oxo-OPC6-CoA | cytosol | 1.1.1.35 | EGBHEG_23535 | -
rxn07688_c0: rxn07688 | NAD + 3-Hydroxy-OPC4-CoA <-> H+ + NADH + 3-Oxo-OPC4-CoA | cytosol | 1.1.1.35 | EGBHEG_23535 | -
rxn07883_c0: 3-hydroxy-5-methylhex-4-enoyl-CoA:NAD+ oxidoreductase | NAD + 3-Hydroxy-5-methylhex-4-enoyl-CoA <-> H+ + NADH + 5-Methyl-3-oxo-4-hexenoyl-CoA | cytosol | 1.1.1.35 | EGBHEG_23535 | -
rxn08700_c0: 3-hydroxyacyl-CoA dehydrogenase (3-oxooctadecanoyl-CoA) | NAD + (S)-3-Hydroxyoctadecanoyl-CoA -> H+ + NADH + 3-Oxostearoyl-CoA | cytosol | 1.1.1.35 | EGBHEG_23535 | -
rxn15510_c0: 3-Hydroxy-2-methylpropanoate:NAD+ oxidoreductase | NAD + (2R)-3-hydroxy-2-methylpropanoate <-> H+ + NADH + (2S)-2-methyl-3-oxopropanoate | cytosol | 1.1.1.35 | EGBHEG_23535 | -